One subsystem of bin25.fa_assembly.RAST.mdl (vicru93/Community-scale-metabolic-modelling-in-AD), a genome-scale metabolic model of an organism or community that the file does not name: 6 reactions and 10 genes.
The model file names no subsystems; reactions are grouped by the subsystem or pathway that their identifiers have in BiGG, VMH, KEGG or MetaCyc, so a group may be only a fragment of its pathway.

1. Pyridoxamine-5'-phosphate:oxygen oxidoreductase (deaminating), EC 1.4.3.5
   H2O + O2 + Pyridoxamine phosphate -> NH3 + Pyridoxal phosphate + H2O2  (cytosol)
   Genes: bin25.fa_assembly.RAST.CDS.1925 and bin25.fa_assembly.RAST.CDS.1925_mRNA

2. NAD-dependent threonine 4-phosphate dehydrogenase, EC 1.1.1.262
   NAD + 4-(Phosphonooxy)-threonine <-> NADH + H+ + 2-Amino-3-oxo-4-phosphonooxybutyrate  (cytosol)
   Genes: bin25.fa_assembly.RAST.CDS.224 and bin25.fa_assembly.RAST.CDS.224_mRNA

3. 4-phospho-D-erythronate:NAD+ 2-oxidoreductase, EC 1.1.1.290
   NAD + 4-Phosphoerythronate <-> NADH + H+ + 2-Oxo-3-hydroxy-4-phosphobutanoate  (cytosol)
   Genes: bin25.fa_assembly.RAST.CDS.1100_mRNA and bin25.fa_assembly.RAST.CDS.1100

4. O-Phospho-4-hydroxy-L-threonine phospho-lyase (adding water), EC 4.2.3.1
   H2O + 4-(Phosphonooxy)-threonine -> Phosphate + 4-Hydroxy-L-threonine  (cytosol)
   Genes: bin25.fa_assembly.RAST.CDS.920_mRNA and bin25.fa_assembly.RAST.CDS.230_mRNA and bin25.fa_assembly.RAST.CDS.230 and bin25.fa_assembly.RAST.CDS.920

5. Pyridoxine 5-phosphate:oxygen oxidoreductase (deaminating), EC 1.4.3.5
   O2 + Pyridoxine phosphate -> Pyridoxal phosphate + H2O2  (cytosol)
   Genes: bin25.fa_assembly.RAST.CDS.1925 and bin25.fa_assembly.RAST.CDS.1925_mRNA

6. Pyridoxal 5-phosphate synthase
   L-Glutamine + Glyceraldehyde3-phosphate + D-Ribulose5-phosphate -> 3 H2O + Phosphate + Pyridoxal phosphate + L-Glutamate + H+  (cytosol)

Genes: bin25.fa_assembly.RAST.CDS.1925, bin25.fa_assembly.RAST.CDS.1925_mRNA, bin25.fa_assembly.RAST.CDS.224, bin25.fa_assembly.RAST.CDS.224_mRNA, bin25.fa_assembly.RAST.CDS.1100_mRNA, bin25.fa_assembly.RAST.CDS.1100, bin25.fa_assembly.RAST.CDS.920_mRNA, bin25.fa_assembly.RAST.CDS.230_mRNA, bin25.fa_assembly.RAST.CDS.230, bin25.fa_assembly.RAST.CDS.920

Subsystem: Vitamin B6 metabolism